Organism: Mus musculus
Category: Metabolite Pathway / Metabolic
Propagated by homology from SMP0033147

Description:
A triglyceride (TG, triacylglycerol, TAG, or triacylglyceride) is an ester derived from glycerol and three fatty acids. Triglycerides are the main constituents of body fat in humans and other animals, as well as vegetable fat. They are also present in the blood to enable the bidirectional transference of adipose fat and blood glucose from the liver, and are a major component of human skin oils (Wikipedia). De novo biosynthesis of triglycerides is also known as the phosphatidic acid pathway, and it is mainly associated with the liver and adipose tissue. All membrane-localized enzymes are coloured dark green in the image. First, dihydroxyacetone phosphate (or glycerone phosphate) from glycolysis is used by the cytosolic enzyme glycerol-3-phosphate dehydrogenase [NAD(+)] to synthesize sn-glycerol 3-phosphate. Second, the mitochondrial outer membrane enzyme glycerol-3-phosphate acyltransferase esterifies an acyl-group to the sn-1 position of sn-glycerol 3-phosphate to form 1-acyl-sn-glycerol 3-phosphate (lysophosphatidic acid or LPA). The next three steps are localized to the endoplasmic reticulum membrane. The enzyme 1-acyl-sn-glycerol-3-phosphate acyltransferase converts LPA into phosphatidic acid (1,2-diacyl-sn-glycerol 3-phosphate) by esterifying an acyl-group to the sn-2 position of the glycerol backbone. Next, magnesium-dependent phosphatidate phosphatase catalyzes the conversion of phosphatidic acid into diacylglycerol. Last, the enzyme diacylglycerol O-acyltransferase synthesizes triacylglycerol from diacylglycerol and a fatty acyl-CoA.

Reactions and transport:
1. NADH + Dihydroxyacetone phosphate + Hydrogen Ion => NAD + Glycerol 3-phosphate; catalysed by Glycerol-3-phosphate dehydrogenase [NAD(+)], cytoplasmic (Gpd1)
2. Oleoyl-CoA + Glycerol 3-phosphate => Coenzyme A + LPA(18:1(9Z)/0:0); catalysed by Glycerol-3-phosphate acyltransferase 1, mitochondrial (Gpam)
3. Transport: LPA(18:1(9Z)/0:0) [Mitochondrial Outer Membrane] => LPA(18:1(9Z)/0:0) [Endoplasmic Reticulum Membrane]
4. Linoleoyl-CoA + LPA(18:1(9Z)/0:0) => Coenzyme A + PA(18:1(9Z)/18:2(9Z,12Z)); catalysed by 1-acyl-sn-glycerol-3-phosphate acyltransferase beta (Agpat2)
5. Water + PA(18:1(9Z)/18:2(9Z,12Z)) => DG(18:1(9Z)/18:2(9Z,12Z)/0:0) + Phosphate; catalysed by Phosphatidate phosphatase LPIN1 (Lpin1)
6. Dihomo-gamma-Linolenoyl-CoA + DG(18:1(9Z)/18:2(9Z,12Z)/0:0) => Coenzyme A + TG(18:1(9Z)/18:2(9Z,12Z)/20:3(8Z,11Z,14Z)); catalysed by Diacylglycerol O-acyltransferase 1 (Dgat1)

Linked pathways:
Glycolysis via Dihydroxyacetone phosphate

Proteins:
Diacylglycerol O-acyltransferase 1 (Dgat1, Q9Z2A7); Glycerol-3-phosphate acyltransferase 1, mitochondrial (Gpam, Q61586); Phosphatidate phosphatase LPIN1 (Lpin1, Q91ZP3); 1-acyl-sn-glycerol-3-phosphate acyltransferase beta (Agpat2, Q8K3K7); Glycerol-3-phosphate dehydrogenase [NAD(+)], cytoplasmic (Gpd1, P13707)

Metabolites:
Coenzyme A; DG(18:1(9Z)/18:2(9Z,12Z)/0:0); Dihomo-gamma-Linolenoyl-CoA; Dihydroxyacetone phosphate; Glycerol 3-phosphate; Hydrogen Ion; LPA(18:1(9Z)/0:0); Linoleoyl-CoA; NAD; NADH; Oleoyl-CoA; PA(18:1(9Z)/18:2(9Z,12Z)); Phosphate; TG(18:1(9Z)/18:2(9Z,12Z)/20:3(8Z,11Z,14Z)); Water

References:
PMID 8944226, PMID 3027100, PMID 3755721, PMID 3015943, PMID 11792863, PMID 11138012, PMID 16141072

Pathway: De Novo Triacylglycerol Biosynthesis TG(18:1(9Z)/18:2(9Z,12Z)/20:3(8Z,11Z,14Z)) (SMP0066403, PW067413)